Pyruvate metabolism in Pediococcus acidilactici 7_4
Subsystem of AGORA 1.03 Pediococcus acidilactici 7_4, a genome-scale metabolic model of Pediococcus acidilactici 7_4. It holds 13 reactions and 21 genes.

1. Acetyl-CoA:carbon-dioxide ligase (ADP-forming) (ACCOACL)
   Acetyl-CoA + Carboxybiotin-carboxyl-carrier protein -> Holocarboxylase (biotin covalent bound to Lys residue of apoC) + Malonyl-CoA  (cytosol)
   Genes: (563194.3.peg.1471 and 563194.3.peg.1472) or (563194.3.peg.553 and 563194.3.peg.554)

2. alcohol dehydrogenase (glycerol) (ALCD19), EC 1.1.1.21, 1.1.1.72
   D-Glyceraldehyde + proton + Nicotinamide adenine dinucleotide - reduced <-> Glycerol + Nicotinamide adenine dinucleotide  (cytosol)
   Genes: 563194.3.peg.1494 or 563194.3.peg.747 or 563194.3.peg.858 or 563194.3.peg.867

3. Dihydroxyacetone phosphotransferase (DHAPT), EC 2.7.1.121
   glycerone + Phosphoenolpyruvate -> Dihydroxyacetone phosphate + pyruvate  (cytosol)
   Genes: 563194.3.peg.297 and 563194.3.peg.298 and 563194.3.peg.299

4. D-Lactate Dehydrogenase (LDH_D), EC 1.1.1.28
   (R)-lactate + Nicotinamide adenine dinucleotide <-> proton + Nicotinamide adenine dinucleotide - reduced + pyruvate  (cytosol)
   Genes: 563194.3.peg.542

5. pyruvate oxidase (PYROX)
   proton + O2 + hydrogenphosphate + pyruvate -> Acetyl phosphate + carbon dioxide + Hydrogen peroxide  (cytosol)
   Genes: 563194.3.peg.1400 or 563194.3.peg.1822

6. acetate kinase (ACKr), EC 2.7.2.1, 2.7.2.15
   acetate + ATP <-> Acetyl phosphate + ADP  (cytosol)
   Genes: 563194.3.peg.1056 or 563194.3.peg.1097 or 563194.3.peg.120

7. acylphosphatase (2) (ACYP_2), EC 3.6.1.7
   Acetyl phosphate + Water -> acetate + proton + hydrogenphosphate  (cytosol)
   Genes: 563194.3.peg.639

8. phosphotransacetylase (PTAr), EC 2.3.1.8
   Acetyl-CoA + hydrogenphosphate <-> Acetyl phosphate + Coenzyme A  (cytosol)
   Genes: 563194.3.peg.1055

9. D-Lactate dehydrogenase irreversible (D_LACD)
   2 Ferricytochrome c + (R)-lactate -> 2 Ferrocytochrome C + 2 proton + pyruvate  (cytosol)
   Genes: 563194.3.peg.542

10. D-lactate dehydrogenase (LDH_D2)
   (R)-lactate + Ubiquinone-8 -> pyruvate + Ubiquinol-8  (cytosol)
   Genes: 563194.3.peg.542

11. L-Lactate dehydrogenase, irreversible (L_LACD)
   2 Ferricytochrome c + (S)-lactate -> 2 Ferrocytochrome C + 2 proton + pyruvate  (cytosol)
   Genes: 563194.3.peg.1783 or 563194.3.peg.408

12. L-Lactate dehydrogenase (ubiquinone) (L_LACD2), EC 1.1.2.3
   (S)-lactate + Ubiquinone-8 -> pyruvate + Ubiquinol-8  (cytosol)
   Genes: 563194.3.peg.1783 or 563194.3.peg.408

13. L-Lactate dehydrogenase (menaquinone) (L_LACD3), EC 1.1.2.3
   (S)-lactate + Menaquinone 8 -> Menaquinol 8 + pyruvate  (cytosol)
   Genes: 563194.3.peg.1783 or 563194.3.peg.408